One subsystem of mutant_thrA (IdunBurgos/SteadierCom-Case-Studies), a genome-scale metabolic model of an organism or community that the file does not name: 17 reactions and 19 genes.
The model file names no subsystems; reactions are grouped by the subsystem or pathway that their identifiers have in BiGG, VMH, KEGG or MetaCyc, so a group may be only a fragment of its pathway.

1. Allantoinase, EC 3.5.2.5
   Allantoin + H2O -> Allantoate + H+  (cytosol)
   Genes: allB

2. Allantoate amidinohydrolase
   Allantoate + H2O + 2 H+ -> CO2 + Ammonium + S-ureidoglycine  (cytosol)
   Genes: allC

3. Ureidoglycine aminohydrolase
   H2O + S-ureidoglycine -> Ammonium + (-)-Ureidoglycolate  (cytosol)
   Genes: allE

4. Ureidoglycolate hydrolase, EC 3.5.3.19, 3.5.1.116
   H2O + 2 H+ + (-)-Ureidoglycolate -> CO2 + Glyoxylate + 2 Ammonium  (cytosol)
   Genes: allA

5. Cyanate aminohydrolase, EC 4.2.1.104
   Cyanate + 3 H+ + Bicarbonate -> 2 CO2 + Ammonium  (cytosol)
   Genes: cynS

6. Carbamate kinase, EC 2.7.2.2
   ATP + CO2 + Ammonium <-> ADP + Carbamoyl phosphate + 2 H+  (cytosol)
   Genes: ybcF

7. Nitrate reductase (Ubiquinol-8)
   Nitrate [periplasm] + Ubiquinol-8 [cytosol] -> H2O [periplasm] + Nitrite [periplasm] + Ubiquinone-8 [cytosol]
   Genes: napG and napC and napH and napA and napB

8. Nitrite Reductase (Menaquinole-8, periplasm)
   2 H+ [periplasm] + 3 Menaquinol 8 [cytosol] + Nitrite [periplasm] -> 2 H2O [periplasm] + 3 Menaquinone 8 [cytosol] + Ammonium [periplasm]
   Genes: nrfA and nrfB and nrfC and nrfD

9. Nitrite Reductase (Ubiquinole-8, periplasm)
   2 H+ [periplasm] + Nitrite [periplasm] + 3 Ubiquinol-8 [cytosol] -> 2 H2O [periplasm] + Ammonium [periplasm] + 3 Ubiquinone-8 [cytosol]
   Genes: nrfA and nrfB and nrfC and nrfD

10. Nitrate reductase (Menaquinol-8) (periplasm), EC 1.7.99.4
   Menaquinol 8 [cytosol] + Nitrate [periplasm] -> H2O [periplasm] + Menaquinone 8 [cytosol] + Nitrite [periplasm]
   Genes: napA and napB and napC

11. Nitric oxide dioxygenase, EC 1.14.12.17
   NADPH + 2 Nitric oxide + 2 O2 -> H+ + NADP+ + 2 Nitrate  (cytosol)
   Genes: hmp

12. Nitric oxide dioxygenase, EC 1.14.12.17
   NADH + 2 Nitric oxide + 2 O2 -> H+ + NAD+ + 2 Nitrate  (cytosol)
   Genes: hmp

13. NADH:flavorubredoxin oxidoreductase, EC 1.7.1.14
   H+ + NADH + 2 Nitric oxide -> H2O + Nitrous oxide + NAD+  (cytosol)
   Genes: norW and norV

14. 4-(2-Aminoethyl)-1,2-benzenediol:oxygen oxidoreductase(deaminating)(flavin-containing), EC 1.4.3.4, 1.4.9.2, 1.4.3.21, 1.4.99.4
   Dopamine + H2O + O2 -> 3,4-Dihydroxyphenylacetaldehyde + Hydrogen peroxide + Ammonium  (periplasm)
   Genes: tynA

15. Tyramine:oxygen oxidoreductase(deaminating)(flavin-containing) (periplasm), EC 1.4.3.4, 1.4.3.22, 1.4.9.2, 1.4.3.21, 1.4.99.4
   H2O + O2 + Tyramine -> 4-Hydroxyphenylacetaldehyde + Hydrogen peroxide + Ammonium  (periplasm)
   Genes: tynA

16. Phenethylamine oxidase, EC 1.4.3.4, 1.4.3.22, 1.4.3.21, 1.4.3.6
   H2O + O2 + Phenethylamine -> Hydrogen peroxide + Ammonium + Phenylacetaldehyde  (periplasm)
   Genes: tynA

17. Oxamate transcarbamoylase, EC 2.1.3.5
   Oxalureate + Phosphate -> Carbamoyl phosphate + Oxamate  (cytosol)

Subsystem: Nitrogen metabolism